Beta oxidation of phytanic acid (peroxisomal) in Homo sapiens
Subsystem of blankName (saracardoso/Metabolic_Models), a genome-scale metabolic model of Homo sapiens. It holds 21 reactions and 24 genes.

- AMP + phytanoyl-CoA + PPi ⇌ ATP + CoA + phytanic acid in the cytosol. MAR03480 (EC 6.2.1.24), encoded by SLC27A2. PMID 11356164, 11356164.
- AMP + phytanoyl-CoA + PPi ⇌ ATP + CoA + phytanic acid in the peroxisome. MAR03482 (EC 6.2.1.24), encoded by SLC27A2. PMID 11356164, 11356164, 10198260.
- AKG + O2 + phytanoyl-CoA → 2-hydroxyphytanoyl-CoA + CO2 + succinate in the peroxisome. MAR03484 (EC 1.14.11.18), encoded by PHYH. PMID 8954107, 8954107, 16186124, 11555634.
- 2-hydroxyphytanoyl-CoA → 2(S)-pristanal + formyl-CoA in the peroxisome. MAR03486 (EC 4.1.-.-), encoded by HACL1 or KRTAP11-1. PMID 10468558, 10468558, 9166898.
- 2(S)-pristanal + H2O + NAD+ → (2R,6S,10S)-pristanate + 2 H+ + NADH in the peroxisome. MAR03488 (EC 1.14.11.18), encoded by PHYH. PMID 9662422, 9662422, 11356164, 11356164. Closed in the default model.
- (2R,6S,10S)-pristanate + ATP + CoA → (2S)-pristanoyl-CoA + AMP + PPi in the peroxisome. MAR03489 (EC 6.2.1.3), encoded by ACSL4 or ACSBG1 or ACOT2 or ACSL3 or ACSBG2 or SLC27A2 or ACSL1 or ACSL6 or ACOT4 or ACSL5 or MEIKIN. PMID 11356164, 11356164. Closed in the default model.
- (2S)-pristanoyl-CoA + O2 → H2O2 + trans-2,3-dehydropristanoyl-CoA in the peroxisome. MAR03498 (EC 1.3.3.6), encoded by ACOX3 or ACOX1. PMID 11356164, 9271077, 11356164, 8387517, 8943006, 15599942.
- H2O + trans-2,3-dehydropristanoyl-CoA → 3-hydroxypristanoyl-CoA in the peroxisome. MAR03501 (EC 4.2.1.17), encoded by HADHA and EHHADH and ECI1 and ECI2. PMID 11060359, 16385454, 8902629, 9089413.
- 3-hydroxypristanoyl-CoA + NAD+ → 3-ketopristanoyl-CoA + H+ + NADH in the peroxisome. MAR03503 (EC 1.1.1.35, 1.1.1.211), encoded by ACAA1 and EHHADH and HSD17B4. PMID 11060359, 16385454, 8902629, 9089413.
- 3-ketopristanoyl-CoA + CoA → 4,8,12-trimethyltridecanoyl-CoA + propanoyl-CoA in the peroxisome. MAR03505 (EC 2.3.1.154), encoded by ACAA1 and MYO5B. PMID 10706581, 16685654.
- 4,8,12-trimethyltridecanoyl-CoA + O2 → (4R,8R,12R)-trimethyl-(2E)-tridecenoyl-CoA + H2O2 in the peroxisome. MAR03506 (EC 1.3.3.6), encoded by ACOX3 or ACOX1. PMID 11356164, 9271077, 11356164, 9271077, 9469587.
- (4R,8R,12R)-trimethyl-(2E)-tridecenoyl-CoA + H2O → 3(R)-hydroxy-(4R,8R,12R)-trimethyl-tridecanoyl-CoA in the peroxisome. MAR03508 (EC 4.2.1.17), encoded by HADHA and EHHADH and ECI1 and ECI2. PMID 11060359, 11060359.
- 3(R)-hydroxy-(4R,8R,12R)-trimethyl-tridecanoyl-CoA + NAD+ → 3-oxo-(4R,8R,12R)-trimethyl-tridecanoyl-CoA + H+ + NADH in the peroxisome. MAR03509 (EC 1.1.1.35, 1.1.1.211), encoded by ACAA1 and EHHADH and HSD17B4. PMID 11060359, 11060359.
- 3-oxo-(4R,8R,12R)-trimethyl-tridecanoyl-CoA + CoA → (2R,6R,10R)-trimethyl-hendecanoyl-CoA + acetyl-CoA in the peroxisome. MAR03510 (EC 2.3.1.16), encoded by ACAA1 and MYO5B. PMID 11060359, 11060359.
- (2R,6R,10R)-trimethyl-hendecanoyl-CoA → (2S,6R,10R)-trimethyl-hendecanoyl-CoA in the peroxisome. MAR03511 (EC 5.1.99.4), encoded by AMACR. PMID 11060359, 11060359.
- (2S,6R,10R)-trimethyl-hendecanoyl-CoA + O2 → (2S,6R,10R)-trimethyl-(2E)-hendecenoyl-CoA + H2O2 in the peroxisome. MAR03512 (EC 1.3.3.6), encoded by ACOX3 or ACOX1. PMID 11356164, 9271077, 11356164, 9271077.
- (2S,6R,10R)-trimethyl-(2E)-hendecenoyl-CoA + H2O → 3(R)-hydroxy-(2S,6R,10)-trimethyl-hendecanoyl-CoA in the peroxisome. MAR03513 (EC 4.2.1.17), encoded by HADHA and EHHADH and ECI1 and ECI2. PMID 11060359, 11060359.
- 3(R)-hydroxy-(2S,6R,10)-trimethyl-hendecanoyl-CoA + NAD+ → 3-oxo-(2S,6R,10R)-trimethyl-hendecanoyl-CoA + H+ + NADH in the peroxisome. MAR03514 (EC 1.1.1.35, 1.1.1.211), encoded by ACAA1 and EHHADH and HSD17B4. PMID 11060359, 11060359.
- 3-oxo-(2S,6R,10R)-trimethyl-hendecanoyl-CoA + CoA → 4(R),8-dimethyl-nonanoyl-CoA + propanoyl-CoA in the peroxisome. MAR03515 (EC 2.3.1.154), encoded by ACAA1 and MYO5B. PMID 11060359, 11060359.
- (2R)-pristanoyl-CoA → (2S)-pristanoyl-CoA in the peroxisome. MAR03491 (EC 5.1.99.4), encoded by AMACR. PMID 11060344, 11060359, 7649182. Closed in the default model.
- (2R)-pristanoyl-CoA + AMP + PPi → ATP + CoA + pristanic acid in the peroxisome. MAR03493 (EC 6.2.1.-), encoded by SLC27A2. PMID 11356164, 11356164, 10198260. Closed in the default model.

Genes: SLC27A2, PHYH, HACL1, KRTAP11-1, ACSL4, ACSBG1, ACOT2, ACSL3, ACSBG2, ACSL1, ACSL6, ACOT4, ACSL5, MEIKIN, AMACR, ACOX3, ACOX1, HADHA, EHHADH, ECI1, ECI2, ACAA1, HSD17B4, MYO5B